One subsystem of output_orthofinder_from_UTI89 (PaulineGHG/aucomana), a genome-scale metabolic model of an organism or community that the file does not name: 5 reactions and 7 genes.

1. 3-dehydroquinate dehydratase
   3-dehydroquinate <-> 3-dehydroshikimate + H2O  (cytosol)
   Genes: ECIAI1_1746

2. putative oxidoreductase
   H+ + 3-dehydroshikimate + NADPH -> shikimate + NADP+  (cytosol)
   Genes: (ECIAI1_1745) or (ECIAI1_3431)

3. shikimate kinase II
   shikimate + ATP -> H+ + shikimate 3-phosphate + ADP  (cytosol)
   Genes: (ECIAI1_3528) or (ECIAI1_0388)

4. 3-phosphoshikimate 1-carboxyvinyltransferase
   shikimate 3-phosphate + phosphoenolpyruvate <-> 5-enolpyruvoyl-shikimate 3-phosphate + phosphate  (cytosol)
   Genes: ECIAI1_0948

5. chorismate synthase
   5-enolpyruvoyl-shikimate 3-phosphate -> chorismate + phosphate  (cytosol)
   Genes: ECIAI1_2406

Genes: ECIAI1_0948, ECIAI1_1746, ECIAI1_2406, ECIAI1_1745, ECIAI1_3431, ECIAI1_3528, ECIAI1_0388

Subsystem: chorismate biosynthesis from 3-dehydroquinate